AGORA2 Salmonella enterica subsp enterica serovar Agona str 71 E 05: Glutathione metabolism
Organism: Salmonella enterica subsp enterica serovar Agona str 71 E 05
13 reactions and 24 genes.

1. Alanyl Aminopeptidase (Cys-Gly) (AMPTASECG), EC 3.4.11.1, 3.4.11.2, 3.4.11.23, 3.4.13.-, 3.4.13.18
   L-cysteinylglycine + H2O -> L-cysteine + Glycine  (cytosol)
   Genes: (SA71_RS20860 or WP_001018214.1) or SA71_RS21220 or SA71_RS14935 or SA71_RS10010 or SA71_RS06985 or (WP_000133541.1 or SA71_RS14390) or (SA71_RS18720 or SA71_RS06985)

2. Gamma-Glutamylcysteine Synthetase (GLUCYS), EC 6.3.2.2
   ATP + L-cysteine + L-glutamate -> ADP + gamma-L-Glutamyl-L-cysteine + H+ + phosphate  (cytosol)
   Genes: WP_010835287.1 or WP_000611821.1 or SA71_RS02025

3. Glutathione Synthetase (GTHS), EC 6.3.2.3
   ATP + gamma-L-Glutamyl-L-cysteine + Glycine -> ADP + Reduced glutathione + H+ + phosphate  (cytosol)
   Genes: WP_000593248.1 or SA71_RS00565

4. Glutathione: 15-HPETE oxidoreductase (GOR)
   15(S)-HPETE(1-) + 2 Reduced glutathione <-> Oxidized glutathione + H2O + (15S)-15-Hydroxy-5,8,11-cis-13-trans-eicosatetraenoate  (cytosol)
   Genes: SA71_RS06220 or WP_001181566.1

5. glutathione disulfide reductase (GTHRD), EC 1.8.1.7
   2 Reduced glutathione + NADP+ <-> Oxidized glutathione + H+ + NADPH  (cytosol)
   Genes: SA71_RS08260

6. Glutathione Peroxidase (GTHP), EC 1.11.1.9
   2 Reduced glutathione + Hydrogen peroxide -> Oxidized glutathione + 2 H2O  (cytosol)
   Genes: (SA71_RS06220 or WP_001181566.1) or (SA71_RS06220 or WP_001181566.1)

7. Glutathione:poly(4-glutamyl-cysteinyl)glycine 4-glutamylcysteinyltransferase (PGCGGCT)
   (gamma-Glutamylcysteine)n-glycine + Reduced glutathione <-> [Glu(-Cys)]n+1-Gly + Glycine  (cytosol)
   Genes: WP_000805111.1

8. (5-L-Glutamyl)-L-Amino-Acid 5-Glutamyltransferase (Cyclizing) (r0568), EC 2.3.2.4
   gamma-L-Glutamyl-L-cysteine -> 5-oxoprolinate + L-cysteine  (cytosol)
   Genes: WP_001219167.1

9. 5-Oxoproline Amidohydrolase (ATP-Hydrolysing) (Ir) (OPAHir), EC 3.5.2.9
   5-oxoprolinate + ATP + 2 H2O -> ADP + L-glutamate + H+ + phosphate  (cytosol)
   Genes: WP_000105550.1 or SA71_RS00655

10. (5-Glutamyl)-peptide:amino-acid 5-glutamyltransferase (5GLUP5T1), EC 2.3.2.2
   L-3-Cyanoalanine + L-glutamate + H+ <-> gamma-Glutamyl-beta-cyanoalanine + H2O  (cytosol)
   Genes: SA71_RS08490

11. (5-Glutamyl)-peptide:amino-acid 5-glutamyltransferase (5GLUP5T2), EC 2.3.2.2
   L-3-Cyanoalanine + L-glutamate + 2 H+ -> gamma-Glutamyl-3-aminopropiononitrile + CO2 + H2O  (cytosol)
   Genes: SA71_RS08490

12. Gamma-glutamyltransferase (GGTA), EC 2.3.2.2
   L-cysteinylglycine + L-glutamate -> Reduced glutathione + H2O  (cytosol)
   Genes: SA71_RS08490

13. trypanothione:hydroperoxide oxidoreductase (TPTHOR)
   N1,N8-Bis(glutathionyl)spermidine + Hydroperoxide <-> H2O + ROH + Trypanothione disulfide  (cytosol)
   Genes: WP_001068686.1 or WP_000152297.1